Cofactor and Prosthetic Group Metabolism in Escherichia coli (genome 562.19211)
Subsystem of BiGGr 562_19211, a genome-scale metabolic model of Escherichia coli (genome 562.19211). It holds 5 reactions and 7 genes.
The model file names no subsystems; reactions are grouped by the subsystem or pathway that their identifiers have in BiGG, VMH, KEGG or MetaCyc, so a group may be only a fragment of its pathway.

reaction | equation | compartment | EC | gene rule | PMID
RBFSa_1: riboflavin synthase | 5-amino-6-(D-ribitylamino)uracil + (2S)-2-hydroxy-3-oxobutyl phosphate(2-) → 6,7-dimethyl-8-(1-D-ribityl)lumazine + 2 H2O + phosphate | cytosol | - | DFKJHPJM_03288 | -
PYDXK_1: pyridoxal kinase | ATP(4-) + pyridoxal → ADP(3-) + hydron + pyridoxal 5'-phosphate(2-) | cytosol | - | DFKJHPJM_01311 or DFKJHPJM_02105 | -
SPODM_1: superoxide dismutase | 2 hydron + 2 superoxide → hydrogen peroxide + dioxygen | cytosol | - | DFKJHPJM_04297 or DFKJHPJM_02085 | -
HETZK_1: hydroxyethylthiazole kinase | 5-(2-hydroxyethyl)-4-methylthiazole + ATP(4-) → 4-methyl-5-(2-phosphonatooxyethyl)thiazole(2-) + ADP(3-) + hydron | cytosol | - | DFKJHPJM_01617 | -
PPNCL2_1: phosphopantothenate-cysteine ligase | (R)-4'-phosphonatopantothenate(3-) + CTP(4-) + L-cysteine zwitterion → N-[(R)-4-phosphonatopantothenoyl]-L-cysteinate(3-) + cytidine 5'-monophosphate(2-) + hydron + diphosphate(3-) | cytosol | - | DFKJHPJM_00108 | -